Biotin metabolism in Pseudomonas oleovorans MOIL14HWK12
Subsystem of AGORA 1.03 Pseudomonas oleovorans MOIL14HWK12, a genome-scale metabolic model of Pseudomonas oleovorans MOIL14HWK12. It holds 7 reactions and 12 genes.

reaction | equation | compartment | EC | gene rule | PMID
AOXSr: 8-amino-7-oxononanoate synthase | L-alanine + H+ + Pimeloyl-CoA <-> 8-Amino-7-oxononanoate + CO2 + CoA | cytosol | 2.3.1.47 | g.206609.CDS.1930 | -
AMAOTr: adenosylmethionine-8-amino-7-oxononanoate transaminase | 8-Amino-7-oxononanoate + S-Adenosyl-L-methionine <-> S-Adenosyl-4-methylthio-2-oxobutanoate + 7,8-Diaminononanoate | cytosol | 2.6.1.62 | g.206609.CDS.3429 | -
DBTS: dethiobiotin synthase | ATP + CO2 + 7,8-Diaminononanoate -> ADP + Dethiobiotin + 3 H+ + phosphate | cytosol | 6.3.3.3 | g.206609.CDS.1570 | -
BTS4: Biotin synthase | S-Adenosyl-L-methionine + Dethiobiotin + Sulfur -> Biotin + 5-Deoxyadenosine + H+ + L-methionine | cytosol | 2.8.1.6 | g.206609.CDS.1704 | -
BACCLi: biotin-[acetyl-CoA-carboxylase] ligase, irreversible | Biotinyl-5-AMP + Diphosphate -> ATP + Biotin + H+ | cytosol | - | g.206609.CDS.4330 | -
BTNCLi: biotin-carboxyl-carrier-protein:carbon-dioxide ligase (ADP-forming) | Holocarboxylase (biotin covalent bound to Lys residue of apoC) + ATP + Bicarbonate -> ADP + Carboxybiotin-carboxyl-carrier protein + H+ + phosphate | cytosol | - | (g.206609.CDS.3858 or g.206609.CDS.1174) and g.206609.CDS.4330 and g.206609.CDS.3791 and g.206609.CDS.4330 | -
BTND1: Biotinidase (Biotin) | Biocytin + H2O -> Biotin + L-lysinium(1+) | cytosol | 3.5.1.12 | g.206609.CDS.2456 or g.206609.CDS.1021 or g.206609.CDS.1041 or g.206609.CDS.2 | -

Genes: g.206609.CDS.3429, g.206609.CDS.1930, g.206609.CDS.4330, g.206609.CDS.3858, g.206609.CDS.1174, g.206609.CDS.3791, g.206609.CDS.2456, g.206609.CDS.1021, g.206609.CDS.1041, g.206609.CDS.2, g.206609.CDS.1704, g.206609.CDS.1570